Pathway: Taurine and hypotaurine metabolism - Streptomyces sp. 769
KEGG pathway stre00430
Organism: Streptomyces sp. 769 (Prokaryotes > Bacteria > Actinomycetota > Streptomyces)
Projected from a reference pathway through KEGG orthologs, so not all of it need apply to this organism.
Class: Metabolism > Metabolism of other amino acids

Phosphate acetyltransferase-acetate kinase pathway, acetyl-CoA => acetate (module M00579, complete in this genome)
1. Acetyl-CoA <=> Acetyl phosphate. Acetyl-CoA + Orthophosphate <=> CoA + Acetyl phosphate (R00230, EC 2.3.1.8). Catalysed by phosphate acetyltransferase: GZL_03325.
2. Acetyl phosphate <=> Acetate. ATP + Acetate <=> ADP + Acetyl phosphate (R00315, EC 2.7.2.1). Catalysed by acetate kinase: GZL_03326.

Further reactions
- L-Cysteate => Taurine. L-Cysteate <=> Taurine + CO2 (R01682, EC 4.1.1.15). Catalysed by glutamate decarboxylase: GZL_04298, GZL_07782.
- 2-Oxoglutarate + Taurine => L-Glutamate + Sulfoacetaldehyde. Taurine + 2-Oxoglutarate <=> Sulfoacetaldehyde + L-Glutamate (R01684, EC 2.6.1.55). Catalysed by taurine---2-oxoglutarate transaminase: GZL_04859, GZL_09375, GZL_00038.
- L-Glutamate => 2-Oxoglutarate. L-Glutamate + NAD+ + H2O <=> 2-Oxoglutarate + Ammonia + NADH + H+ (R00243, EC 1.4.1.2). Catalysed by glutamate dehydrogenase: GZL_05461.
- Taurine => 5-L-Glutamyl-taurine. (5-L-Glutamyl)-peptide + Taurine <=> Peptide + 5-L-Glutamyl-taurine (R01687, EC 2.3.2.2). Catalysed by gamma-glutamyltranspeptidase / glutathione hydrolase: GZL_02543, GZL_02557.
- Taurine => Aminoacetaldehyde + Sulfite. Taurine + 2-Oxoglutarate + Oxygen <=> Sulfite + Aminoacetaldehyde + Succinate + CO2 (R05320, EC 1.14.11.17). Catalysed by taurine dioxygenase: GZL_05925.
- L-Alanine <=> Pyruvate. L-Alanine + NAD+ + H2O <=> Pyruvate + Ammonia + NADH + H+ (R00396, EC 1.4.1.1). Catalysed by alanine dehydrogenase: GZL_06748.
- 3-Sulfino-L-alanine => Hypotaurine. 3-Sulfino-L-alanine <=> Hypotaurine + CO2 (R02466, EC 4.1.1.15). Catalysed by glutamate decarboxylase: GZL_04298, GZL_07782.

Modules complete in this genome
- Phosphate acetyltransferase-acetate kinase pathway, acetyl-CoA => acetate (M00579)
